DNA replication - Corynebacterium ulcerans 0102
KEGG pathway cue03030
Organism: Corynebacterium ulcerans 0102 (Prokaryotes > Bacteria > Actinomycetota > Corynebacterium)
Derived from the reference map by orthology, which does not show that the pathway is active here.
Class: Genetic Information Processing > Replication and repair

A complex network of interacting proteins and enzymes is required for DNA replication. Generally, DNA replication follows a multistep enzymatic pathway. At the DNA replication fork, a DNA helicase (DnaB or MCM complex) precedes the DNA synthetic machinery and unwinds the duplex parental DNA in cooperation with the SSB or RPA. On the leading strand, replication occurs continuously in a 5 to 3 direction, whereas on the lagging strand, DNA replication occurs discontinuously by synthesis and joining of short Okazaki fragments. In prokaryotes, the leading strand replication apparatus consists of a DNA polymerase (pol III core), a sliding clamp (beta), and a clamp loader (gamma delta complex). The DNA primase (DnaG) is needed to form RNA primers. Normally, during replication of the lagging-strand DNA template, an RNA primer is removed either by an RNase H or by the 5 to 3 exonuclease activity of DNA pol I, and the DNA ligase joins the Okazaki fragments. In eukaryotes, three DNA polymerases (alpha, delta, and epsilon) have been identified. DNA primase forms a permanent complex with DNA polymerase alpha. PCNA and RFC function as a clamp and a clamp loader. FEN 1 and RNase H1 remove the RNA from the Okazaki fragments and DNA ligase I joins the DNA.

## Genes
- lig (CULC0102_1028): DNA ligase [K01972; EC 6.5.1.2]
- dnaB (CULC0102_2261): replicative DNA helicase [K02314; EC 5.6.2.3]
- dnaG (CULC0102_1727): DNA primase [K02316; EC 2.7.7.101]
- polA (CULC0102_1105): DNA polymerase I [K02335; EC 2.7.7.7]
- dnaE (CULC0102_1611): DNA polymerase III subunit alpha [K02337; EC 2.7.7.7]
- dnaN (CULC0102_0002): DNA polymerase III subunit beta [K02338; EC 2.7.7.7]
- holA (CULC0102_1788): DNA polymerase III delta subunit [K02340; EC 2.7.7.7]
- holB1 (CULC0102_0321): DNA polymerase III subunit delta [K02341; EC 2.7.7.7]
- dnaQ (CULC0102_0245): DNA polymerase III subunit epsilon [K02342; EC 2.7.7.7]
- CULC0102_1027: hypothetical protein [K02342; EC 2.7.7.7]
- CULC0102_1062: hypothetical protein [K02342; EC 2.7.7.7]
- CULC0102_1603: hypothetical protein [K02342; EC 2.7.7.7]
- dnaX (CULC0102_0233): DNA polymerase III subunit gamma and tau [K02343; EC 2.7.7.7]
- ssb1 (CULC0102_0506): single-stranded DNA-binding protein [K03111]
- CULC0102_1830: hypothetical protein [K03111]
- ssb3 (CULC0102_2264): single-stranded DNA-binding protein [K03111]
- rnhB (CULC0102_1553): ribonuclease HII [K03470; EC 3.1.26.4]
- CULC0102_1710: hypothetical protein [K22316; EC 3.1.26.4, 3.1.3.73]
